Organism: Rattus norvegicus
Category: Metabolic

Description:
A triglyceride (TG, triacylglycerol, TAG, or triacylglyceride) is an ester derived from glycerol and three fatty acids. Triglycerides are the main constituents of body fat in humans and other animals, as well as vegetable fat. They are also present in the blood to enable the bidirectional transference of adipose fat and blood glucose from the liver, and are a major component of human skin oils (Wikipedia). De novo biosynthesis of triglycerides is also known as the phosphatidic acid pathway, and it is mainly associated with the liver and adipose tissue. All membrane-localized enzymes are coloured dark green in the image. First, dihydroxyacetone phosphate (or glycerone phosphate) from glycolysis is used by the cytosolic enzyme glycerol-3-phosphate dehydrogenase [NAD(+)] to synthesize sn-glycerol 3-phosphate. Second, the mitochondrial outer membrane enzyme glycerol-3-phosphate acyltransferase esterifies an acyl-group to the sn-1 position of sn-glycerol 3-phosphate to form 1-acyl-sn-glycerol 3-phosphate (lysophosphatidic acid or LPA). The next three steps are localized to the endoplasmic reticulum membrane. The enzyme 1-acyl-sn-glycerol-3-phosphate acyltransferase converts LPA into phosphatidic acid (1,2-diacyl-sn-glycerol 3-phosphate) by esterifying an acyl-group to the sn-2 position of the glycerol backbone. Next, magnesium-dependent phosphatidate phosphatase catalyzes the conversion of phosphatidic acid into diacylglycerol. Last, the enzyme diacylglycerol O-acyltransferase synthesizes triacylglycerol from diacylglycerol and a fatty acyl-CoA.

Proteins:
Glycerol-3-phosphate dehydrogenase [NAD(+)] (Gpd1l, D3ZAP9); Glycerol-3-phosphate acyltransferase 2, mitochondrial (Gpat2, D3ZI76); 1-acylglycerol-3-phosphate O-acyltransferase 1; Lipin 2; Diacylglycerol O-acyltransferase 1 (Dgat1, Q9ERM3)

Metabolites:
Coenzyme A; DG(i-24:0/12:0/0:0); Dihydroxyacetone phosphate; Glycerol 3-phosphate; Hydrogen Ion; Isoheptadecanoyl-CoA; Isotetracosanoyl-CoA; LPA(i-24:0/0:0); Lauroyl-CoA; NAD; NADH; PA(i-24:0/12:0); Phosphate; TG(i-24:0/12:0/i-17:0); Water

Reactions:
1. NADH + Dihydroxyacetone phosphate + Hydrogen Ion => NAD + Glycerol 3-phosphate; catalyst: Glycerol-3-phosphate dehydrogenase [NAD(+)], cytoplasmic (Gpd1l)
2. Isotetracosanoyl-CoA + Glycerol 3-phosphate => Coenzyme A + LPA(i-24:0/0:0); catalyst: Glycerol-3-phosphate acyltransferase 2, mitochondrial (Gpat2)
3. Transport: LPA(i-24:0/0:0) [Mitochondrial Outer Membrane] => LPA(i-24:0/0:0) [Endoplasmic Reticulum Membrane]
4. Lauroyl-CoA + LPA(i-24:0/0:0) => Coenzyme A + PA(i-24:0/12:0); catalyst: 1-acylglycerol-3-phosphate O-acyltransferase 1
5. Water + PA(i-24:0/12:0) => DG(i-24:0/12:0/0:0) + Phosphate; catalyst: Lipin 2
6. Isoheptadecanoyl-CoA + DG(i-24:0/12:0/0:0) => Coenzyme A + TG(i-24:0/12:0/i-17:0); catalyst: Diacylglycerol O-acyltransferase (Dgat1)

Linked pathways:
Glycolysis via Dihydroxyacetone phosphate

Pathway: De Novo Triacylglycerol Biosynthesis TG(i-24:0/12:0/i-17:0) (SMP0107990, PW109031)